Transport [c, v] in Saccharomyces cerevisiae S288C
Subsystem of The Consensus Genome-Scale Metabolic Model of Yeast (hongzhonglu/digital_cell_course), a genome-scale metabolic model of Saccharomyces cerevisiae S288C. It holds 36 reactions and 13 genes.

1. glutathione transport (r_1168)
   glutathione [cytoplasm] ⇌ glutathione [vacuole]
   Genes: YCF1 [YDR135C] or BPT1 [YLL015W]
   Evidence: PMID 10790694

2. glycogen vacuolar 'transport' via autophagy (r_1174)
   glycogen [cytoplasm] → glycogen [vacuole]
   Evidence: PMID 11486014

3. L-arganine transport (r_1185)
   H+ [vacuole] + L-arginine [cytoplasm] → H+ [cytoplasm] + L-arginine [vacuole]
   Genes: YPQ1 [YOL092W] or VBA2 [YBR293W]
   Evidence: PMID 15572352

4. L-aspartate transport (r_1188)
   H+ [vacuole] + L-asparagine [vacuole] → H+ [cytoplasm] + L-asparagine [cytoplasm]
   Genes: AVT3 [YKL146W] or AVT4 [YNL101W]
   Evidence: PMID 11274162

5. L-glutamine transport (r_1198)
   H+ [vacuole] + L-glutamine [vacuole] → H+ [cytoplasm] + L-glutamine [cytoplasm]
   Genes: AVT3 [YKL146W] or AVT4 [YNL101W]
   Evidence: PMID 11274162

6. L-histidine transport, vacuolar (r_1200)
   H+ [vacuole] + L-histidine [cytoplasm] → H+ [cytoplasm] + L-histidine [vacuole]
   Genes: YPQ1 [YOL092W] or VBA2 [YBR293W] or VBA3 [YCL069W] or VBA1 [YMR088C]
   Evidence: PMID 15572352

7. L-isoleucine transport (r_1204)
   H+ [vacuole] + L-isoleucine [vacuole] → H+ [cytoplasm] + L-isoleucine [cytoplasm]
   Genes: AVT3 [YKL146W] or AVT4 [YNL101W]
   Evidence: PMID 11274162

8. L-leucine transport, vacuoluar (r_1210)
   H+ [vacuole] + L-leucine [vacuole] → H+ [cytoplasm] + L-leucine [cytoplasm]
   Genes: AVT3 [YKL146W] or AVT4 [YNL101W]
   Evidence: PMID 11274162

9. L-lysine transport (r_1212)
   H+ [vacuole] + L-lysine [cytoplasm] → H+ [cytoplasm] + L-lysine [vacuole]
   Genes: YPQ1 [YOL092W] or VBA2 [YBR293W] or VBA3 [YCL069W] or VBA1 [YMR088C]
   Evidence: PMID 15572352

10. L-tyrosine transport (r_1222)
   H+ [vacuole] + L-tyrosine [vacuole] → H+ [cytoplasm] + L-tyrosine [cytoplasm]
   Genes: AVT3 [YKL146W] or AVT4 [YNL101W]
   Evidence: PMID 11274162

11. putrescine transport (r_1252)
   H+ [vacuole] + putrescine [cytoplasm] ⇌ H+ [cytoplasm] + putrescine [vacuole]
   Genes: TPO1 [YLL028W] or TPO4 [YOR273C]
   Evidence: PMID 11171066

12. spermidine transport (r_1261)
   H+ [vacuole] + spermidine [cytoplasm] ⇌ H+ [cytoplasm] + spermidine [vacuole]
   Genes: TPO1 [YLL028W] or TPO4 [YOR273C]
   Evidence: PMID 11171066

13. spermine transport (r_1263)
   H+ [vacuole] + spermine [cytoplasm] ⇌ H+ [cytoplasm] + spermine [vacuole]
   Genes: TPO2 [YGR138C] or TPO1 [YLL028W] or TPO4 [YOR273C] or TPO3 [YPR156C]
   Evidence: PMID 11171066

14. H+ diffusion (r_1831)
   H+ [cytoplasm] ⇌ H+ [vacuole]

15. phosphate transport (r_2008)
   phosphate [cytoplasm] ⇌ phosphate [vacuole]
   Genes: PHO91 [YNR013C]

16. trehalose vacuolar transport (r_2080)
   trehalose [cytoplasm] ⇌ trehalose [vacuole]

17. water diffusion (r_2099)
   H2O [cytoplasm] ⇌ H2O [vacuole]

18. L-alanyl-L-glutamate transport in via proton symport (r_4399)
   H+ [cytoplasm] + Ala-Glu [cytoplasm] ⇌ H+ [vacuole] + Ala-Glu [vacuole]
   Note: added after the Biolog update (PR #149); rhea:35131;Ala-Glu_N Source

19. Ala-Thr transport via proton symport (r_4401)
   H+ [cytoplasm] + Ala-Thr [cytoplasm] ⇌ H+ [vacuole] + Ala-Thr [vacuole]
   Note: added after the Biolog update (PR #149); Ala-Thr_N Source

20. Gly-Met transport via proton symport (r_4423)
   H+ [cytoplasm] + Gly-Met [cytoplasm] ⇌ H+ [vacuole] + Gly-Met [vacuole]
   Note: added after the Biolog update (PR #149); seed:rxn12552;Gly-Met_N Source

21. Gly-Gln transport via proton symport (r_4425)
   H+ [cytoplasm] + Gly-Gln [cytoplasm] ⇌ H+ [vacuole] + Gly-Gln [vacuole]
   Note: added after the Biolog update (PR #149); seed:rxn12555;Gly-Gln_N Source

22. Ala-Gln transport via proton symport (r_4426)
   H+ [cytoplasm] + Ala-Gln [cytoplasm] ⇌ H+ [vacuole] + Ala-Gln [vacuole]
   Note: added after the Biolog update (PR #149); seed:rxn12568;Ala-Gln_N Source

23. Ala-His transport via proton symport (r_4430)
   H+ [cytoplasm] + Ala-His [cytoplasm] ⇌ H+ [vacuole] + Ala-His [vacuole]
   Note: added after the Biolog update (PR #149); seed:rxn12594;Ala-His_N Source

24. ala-L-asp-L transport via proton symport (r_4431)
   H+ [cytoplasm] + Ala-Asp [cytoplasm] ⇌ H+ [vacuole] + Ala-Asp [vacuole]
   Note: added after the Biolog update (PR #149); seed:rxn12628;Ala-Asp_N Source

25. Gly-Glu transport via proton symport (cytosol to vacuole) (r_4438)
   H+ [cytoplasm] + Gly-Glu [cytoplasm] ⇌ H+ [vacuole] + Gly-Glu [vacuole]
   Note: added after the Biolog update (PR #149); Gly-Glu_N Source

26. L-methionine transport, vacuoluar (r_4440)
   L-methionine [cytoplasm] ⇌ L-methionine [vacuole]
   Note: added after the Biolog update (PR #149); L-methionine_N Source

27. L-threonine transport, vacuoluar (r_4441)
   L-threonine [cytoplasm] ⇌ L-threonine [vacuole]
   Note: added after the Biolog update (PR #149); L-threonine_N Source

28. Met-Ala transport via proton symport (cytosol to vacuole) (r_4449)
   H+ [cytoplasm] + Met-Ala [cytoplasm] ⇌ H+ [vacuole] + Met-Ala [vacuole]
   Note: added after the Biolog update (PR #149); Met-Ala_N Source

29. Ala-Leu transport via proton symport (cytosol to vacuole) (r_4472)
   H+ [cytoplasm] + Ala-Leu [cytoplasm] ⇌ H+ [vacuole] + Ala-Leu [vacuole]
   Note: added after the Biolog update (PR #149); Ala-Leu_N Source

30. L-alanylglycine transport via proton antiport (r_4474)
   H+ [cytoplasm] + Ala-Gly [cytoplasm] ⇌ H+ [vacuole] + Ala-Gly [vacuole]
   Note: added after the Biolog update (PR #149); seed:rxn12625;Ala-Gly_N Source

31. Gly-Asn transport via proton symport (r_4479)
   H+ [cytoplasm] + Gly-Asn [cytoplasm] ⇌ H+ [vacuole] + Gly-Asn [vacuole]
   Note: added after the Biolog update (PR #149); Gly-Asn_N Source

32. L-alanine transport in via proton symport (r_4482)
   H+ [cytoplasm] + L-alanine [cytoplasm] ⇌ H+ [vacuole] + L-alanine [vacuole]
   Note: added after the Biolog update (PR #149); rhea:29443;L-alanine_N Source

33. Glycine transport (vacuole) (r_4483)
   H+ [cytoplasm] + L-glycine [cytoplasm] ⇌ H+ [vacuole] + L-glycine [vacuole]
   Note: added after the Biolog update (PR #149); rhea:28899;L-glycine_N Source

34. ATP transport (r_4619), EC 2.7.4.6
   ATP [cytoplasm] + ADP [vacuole] ⇌ ADP [cytoplasm] + ATP [vacuole]
   Note: added after Gapfilling (PR #185); rhea:34999; unknown transporter

35. D-mannose 6-phosphate transport (r_4620)
   D-mannose 6-phosphate [cytoplasm] ⇌ D-mannose 6-phosphate [vacuole]
   Note: added after Gapfilling (PR #185); seed:rxn08880; unknown transporter

36. polyphosphate transport, v-c (r_4744)
   H+ [vacuole] + polyphosphate [vacuole] ⇌ H+ [cytoplasm] + polyphosphate [cytoplasm]
   Note: Volatile esters and polyphosphate curation (PR #337)